One subsystem of Enterococcus_faecalis_ATCC_19433_SEED_model (Waschina/gapseqEval), a genome-scale metabolic model of Enterococcus faecalis ATCC 19433 = NBRC 100480: 6 reactions and 3 genes.
The model file names no subsystems; reactions are grouped by the subsystem or pathway that their identifiers have in BiGG, VMH, KEGG or MetaCyc, so a group may be only a fragment of its pathway.

reaction | equation | compartment | EC | gene rule | PMID
chenodeoxycholoyltaurine amidohydrolase | H2O + Taurochenodeoxycholate <-> Taurine + Chenodiol | cytosol_0 | 3.5.1.24, 3.5.1.74 | fig|1169286.3.peg.1995 or fig|1169286.3.peg.2459 | -
Taurocholate amidohydrolase | H2O + Taurocholate <-> Taurine + Cholate | cytosol_0 | 3.5.1.24 | fig|1169286.3.peg.1995 or fig|1169286.3.peg.2459 | -
Glycocholate amidohydrolase | H2O + Glycocholate <-> Glycine + Cholate | cytosol_0 | 3.5.1.24 | fig|1169286.3.peg.1995 or fig|1169286.3.peg.2459 | -
Glycochenodeoxycholate amidohydrolase | H2O + Glycochenodeoxycholate <-> Glycine + Chenodiol | cytosol_0 | 3.5.1.24 | fig|1169286.3.peg.2459 or fig|1169286.3.peg.1995 | -
3alpha 7alpha 12alpha trihydroxy 5beta cholanoyl CoA propanoyl CoA C acyltransferase | Propionyl-CoA + Choloyl-CoA <-> CoA + 3alpha,7alpha,12alpha-Trihydroxy-5beta-24-oxocholestanoyl-CoA | cytosol_0 | 2.3.1.176 | fig|1169286.3.peg.933 | -
Propanoyl-CoA:acetyl-CoA C-acyltransferase | Propionyl-CoA + Chenodeoxycholoyl-CoA <-> CoA + 3alpha,7alpha-Dihydroxy-5beta-24-oxocholestanoyl-CoA | cytosol_0 | 2.3.1.176 | fig|1169286.3.peg.933 | -

Genes: fig|1169286.3.peg.1995, fig|1169286.3.peg.2459, fig|1169286.3.peg.933

Subsystem: Primary bile acid biosynthesis